Glutamate metabolism in an organism or community that the file does not name
Subsystem of SRR9220424.asm1 (Gibbons-Lab/2021_microbiome_course_data), a genome-scale metabolic model of an organism or community that the file does not name. It holds 6 reactions and 12 genes.
The model file names no subsystems; reactions are grouped by the subsystem or pathway that their identifiers have in BiGG, VMH, KEGG or MetaCyc, so a group may be only a fragment of its pathway.

- ATP + L-Glutamate + Ammonium => ADP + L-Glutamine + H+ + Phosphate in the cytosol. Glutamine synthetase (EC 6.3.1.2), encoded by k79_24_6.
- L-Glutamine + H2O => L-Glutamate + Ammonium in the cytosol. Glutaminase (EC 1.4.1.13, 1.4.7.1, 3.5.1.2, 3.5.1.38, 4.3.3.6, 6.3.4.2, 6.3.5.2, 6.3.5.4, 6.3.5.5), encoded by k79_19_3 or k79_438_4 or k79_521_5 or k79_86_14 or k79_86_15.
- L-Glutamate + H2O + NAD+ <=> 2-Oxoglutarate + H+ + NADH + Ammonium in the cytosol. Glutamate dehydrogenase  NAD (EC 1.4.1.2, 1.4.1.3, 1.4.1.4), encoded by k79_109_16.
- L-Glutamate + H2O + NADP+ <=> 2-Oxoglutarate + H+ + NADPH + Ammonium in the cytosol. Glutamate dehydrogenase (NADP) (EC 1.4.1.13, 1.4.1.3, 1.4.1.4), encoded by k79_109_16 or (k79_24_15 and k79_438_4).
- 2-Oxoglutarate + L-Glutamine + H+ + NADH => 2 L-Glutamate + NAD+ in the cytosol. Glutamate synthase  NADH2 (EC 1.4.1.14), encoded by k79_24_15 or k79_435_9 or k79_438_4 or (k79_24_14 and k79_24_15) or (k79_24_15 and k79_394_17).
- 2-Oxoglutarate + L-Glutamine + H+ + NADPH => 2 L-Glutamate + NADP+ in the cytosol. Glutamate synthase (NADPH) (EC 1.4.1.13), encoded by k79_24_15 or k79_284_30 or k79_435_9 or k79_438_4 or (k79_24_14 and k79_24_15) or (k79_24_15 and k79_438_4).

Genes: k79_24_6, k79_109_16, k79_24_15, k79_438_4, k79_19_3, k79_521_5, k79_86_14, k79_86_15, k79_435_9, k79_24_14, k79_394_17, k79_284_30